One subsystem of ul2_transposed_filled_constrained (YahyaFarooqi/AntiGEM), a genome-scale metabolic model of Bacillus subtilis subsp. subtilis str. 168: 10 reactions and 15 genes.
The model file names no subsystems; reactions are grouped by the subsystem or pathway that their identifiers have in BiGG, VMH, KEGG or MetaCyc, so a group may be only a fragment of its pathway.

1. 3  AMP transport inout via proton symport
   3 AMP [extracellular space] + H+ [extracellular space] => 3 AMP [cytosol] + H+ [cytosol] Closed in the default model.

2. L phenylalanine reversible transport via proton symport
   H+ [extracellular space] + L-Phenylalanine [extracellular space] => H+ [cytosol] + L-Phenylalanine [cytosol] Closed in the default model.

3. Calcium transport inout via proton antiporter
   Calcium [extracellular space] + H+ [cytosol] => Calcium [cytosol] + H+ [extracellular space]
   Genes: chaA

4. Citrate transport in via Mg complex
   Citrate [extracellular space] + H+ [extracellular space] + Magnesium [extracellular space] => Citrate [cytosol] + H+ [cytosol] + Magnesium [cytosol]
   Genes: citM

5. Ferric iron uptake, plasma membrane
   Iron (Fe3+) [extracellular space] => Iron (Fe3+) [cytosol]
   Genes: efeU and efeM and efeB

6. L glutamate transport via proton symport  reversible
   L-Glutamate [extracellular space] + H+ [extracellular space] => L-Glutamate [cytosol] + H+ [cytosol]
   Genes: gltT or gltP

7. Potassium transport via uniport (facilitated diffusion)
   Potassium [extracellular space] => Potassium [cytosol]
   Genes: kbfO

8. Sulfate transport in via proton symport
   H+ [extracellular space] + Sulfate [extracellular space] => H+ [cytosol] + Sulfate [cytosol]
   Genes: ybaR or cysP or yvdB

9. L tryptophan reversible transport via proton symport
   H+ [extracellular space] + L-Tryptophan [extracellular space] => H+ [cytosol] + L-Tryptophan [cytosol]
   Genes: trpP

10. D-glucose transport via PEP:Pyr PTS
   D-Glucose [extracellular space] + Phosphoenolpyruvate [cytosol] => D-Glucose 6-phosphate [cytosol] + Pyruvate [cytosol]
   Genes: ptsG and ptsH and ptsI

Subsystem: Transport